One subsystem of Lactobacillus sp. UMNPBX19 (Tjmoutinho/Lactobacillus), a genome-scale metabolic model of Lactobacillus sp. UMNPBX19: 15 reactions and 13 genes.
The model file names no subsystems; reactions are grouped by the subsystem or pathway that their identifiers have in BiGG, VMH, KEGG or MetaCyc, so a group may be only a fragment of its pathway.

1. CDP-3,6-dideoxy-D-glucose 2-epimerase, EC 5.1.3.10
   CDPparatose <-> CDPtyvelose  (cytosol)
   Genes: 2042028_._3_._peg_._522

2. N-Acetyl-D-glucosamine-6-phosphate amidohydrolase, EC 3.5.1.25
   H2O + N-Acetyl-D-glucosamine 6-phosphate <-> Acetate + D-Glucosamine phosphate  (cytosol)
   Genes: 2042028_._3_._peg_._1048

3. D-glucosamine-6-phosphate aminohydrolase (ketol isomerizing), EC 3.5.99.6
   H2O + D-Glucosamine phosphate -> NH3 + D-fructose-6-phosphate  (cytosol)
   Genes: 2042028_._3_._peg_._311

4. D-Glucosamine 1-phosphate 1,6-phosphomutase, EC 5.4.2.10
   D-Glucosamine1-phosphate <-> D-Glucosamine phosphate  (cytosol)
   Genes: 2042028_._3_._peg_._731

5. UTP:alpha-D-xylose-1-phosphate uridylyltransferase, EC 2.7.7.11
   UTP + alpha-D-Xylose 1-phosphate <-> PPi + H+ + UDP-xylose  (cytosol)
   Genes: 2042028_._3_._peg_._968

6. N-Acetyl-D-glucosamine 6-phosphate 2-epimerase, EC 5.1.3.9
   N-Acetyl-D-glucosamine 6-phosphate <-> N-Acetylmannosamine 6-phosphate  (cytosol)
   Genes: 2042028_._3_._peg_._1240

7. ATP:N-acyl-D-mannosamine 6-phosphotransferase, EC 2.7.1.60
   ATP + N-Acetyl-D-mannosamine <-> ADP + H+ + N-Acetylmannosamine 6-phosphate  (cytosol)
   Genes: 2042028_._3_._peg_._210

8. UDP-N-acetylmuramate:NADP+ oxidoreductase, EC 1.1.1.158, 1.3.1.98
   NADP + UDP-MurNAc <-> NADPH + H+ + UDP-N-acetylglucosamine enolpyruvate  (cytosol)
   Genes: 2042028_._3_._peg_._738

9. Phosphoenolpyruvate:UDP-N-acetyl-D-glucosamine 1-carboxyvinyl-transferase, EC 2.5.1.7
   UDP-N-acetylglucosamine + Phosphoenolpyruvate <-> Phosphate + UDP-N-acetylglucosamine enolpyruvate  (cytosol)
   Genes: 2042028_._3_._peg_._181

10. Acetyl-CoA:D-glucosamine-1-phosphate N-acetyltransferase, EC 2.3.1.157
   Acetyl-CoA + D-Glucosamine1-phosphate -> CoA + H+ + N-Acetyl-D-glucosamine1-phosphate  (cytosol)
   Genes: 2042028_._3_._peg_._197 and 2042028_._3_._peg_._197

11. UTP:N-acetyl-alpha-D-glucosamine-1-phosphate uridylyltransferase, EC 2.7.7.23
   UTP + N-Acetyl-D-glucosamine1-phosphate <-> PPi + UDP-N-acetylglucosamine  (cytosol)
   Genes: 2042028_._3_._peg_._197 and 2042028_._3_._peg_._197

12. UDP-N-acetyl-D-glucosamine 2-epimerase, EC 3.2.1.183, 5.1.3.14
   H2O + UDP-N-acetylglucosamine -> UDP + N-Acetyl-D-mannosamine  (cytosol)
   Genes: 2042028_._3_._peg_._522

13. UDP-N-acetyl-D-glucosamine 4-epimerase, EC 5.1.3.2, 5.1.3.7
   UDP-N-acetylglucosamine <-> UDP-N-acetyl-D-galactosamine  (cytosol)
   Genes: 2042028_._3_._peg_._1393 or 2042028_._3_._peg_._1678

14. UDP-N-acetyl-D-glucosamine 2-epimerase, EC 5.1.3.14
   UDP-N-acetylglucosamine <-> UDP-N-acetyl-D-mannosamine  (cytosol)
   Genes: 2042028_._3_._peg_._522

15. ATP:D-galacturonate 1-phosphotransferase, EC 2.7.1.44
   ATP + D-Galacturonate <-> ADP + H+ + D-Galacturonate 1-phosphate  (cytosol)
   Genes: 2042028_._3_._peg_._759

Subsystem: Amino sugar and nucleotide sugar metabolism